One subsystem of output_pathwaytools_ec042 (PaulineGHG/aucomana), a genome-scale metabolic model of an organism or community that the file does not name: 7 reactions and 9 genes.

- 2-phospho-D-glycerate ⇌ H2O + phosphoenolpyruvate in the cytosol. enolase, encoded by EC042_2978.
- phosphoenolpyruvate + hydrogencarbonate → phosphate + oxaloacetate in the cytosol. phosphoenolpyruvate carboxylase, encoded by EC042_4331.
- acetyl-CoA + H2O + oxaloacetate → citrate + CoA + H+ in the cytosol. citrate synthase, encoded by EC042_0737.
- citrate ⇌ cis-aconitate + H2O in the cytosol. aconitate hydratase 1 (citrate hydro-lyase 1), encoded by (EC042_0790) or (EC042_1401) or (EC042_0117).
- cis-aconitate + H2O ⇌ D-threo-isocitrate in the cytosol. cis-aconitate hydratase, encoded by (EC042_0790) or (EC042_1401) or (EC042_0117).
- D-threo-isocitrate + NADP+ ⇌ 2-oxoglutarate + CO2 + NADPH in the cytosol. isocitrate dehydrogenase [NADP], encoded by EC042_1207.
- 2-phospho-D-glycerate ⇌ 3-phospho-D-glycerate in the cytosol. phosphoglycerate mutase 2, encoded by (EC042_3922) or (EC042_4892).

Genes: EC042_2978, EC042_3922, EC042_4892, EC042_0790, EC042_1401, EC042_0117, EC042_0737, EC042_1207, EC042_4331

Subsystem: ethylene biosynthesis V (engineered)